One subsystem of Lactobacillus rhamnosus strain Lrh20 (Tjmoutinho/Lactobacillus), a genome-scale metabolic model of Lacticaseibacillus rhamnosus: 3 reactions and 1 gene.
The model file names no subsystems; reactions are grouped by the subsystem or pathway that their identifiers have in BiGG, VMH, KEGG or MetaCyc, so a group may be only a fragment of its pathway.

reaction | equation | compartment | EC | gene rule | PMID
rxn07875 | H2O + NAD + Geranial <=> NADH + 2 H+ + Geranic acid | cytosol | 1.2.1.-, 1.2.1.86 | 47715_._145_._peg_._1889 | -
rxn07876 | H2O + NAD + (R)-(+)-Citronellal <=> NADH + 2 H+ + Citronellate | cytosol | 1.2.1.- | 47715_._145_._peg_._1889 | -
rxn07885 | H2O + NAD + (S)-(-)-Citronellal <=> NADH + 2 H+ + Citronellate | cytosol | 1.2.1.- | 47715_._145_._peg_._1889 | -

Subsystem: Geraniol degradation